pfal_Schizont (Chenmengpin/computational-biology): Triacylglycerol Synthesis
Organism: Plasmodium falciparum 3D7
4 reactions and 1 gene.

reaction | equation | compartment | EC | gene rule | PMID
DGATpf_16_0_18_0_stcoa: diacylglycerol acyltransferase | diacylglycerol(plasmodium,C16:0,C18:0) + Stearoyl-CoA(n-C18:0CoA) → 1-hexadecanoyl-2,3-dioctadecanoyl-sn-glycerol + CoenzymeA | cytosol | - | DGAT [PF3D7_0322300] | -
DGATpf_18_1_18_2_lnlccoa: diacylglycerol acyltransferase | diacylglycerol(plasmodium,C18:1,C18:2) + linoleiccoenzymeA → 1-(9Z-octadecenoyl)-2,3-di-(9Z,12Z-octadecadienoyl)-sn-glycerol + CoenzymeA | cytosol | - | DGAT [PF3D7_0322300] | -
DGATpf_18_0_18_1_pmtcoa: diacylglycerol acyltransferase | diacylglycerol(plasmodium,C18:0,C18:1) + Palmitoyl-CoA(n-C16:0CoA) → Triacylglycerol(18:0/18:1(9Z)/16:0)or1-palmitoyl-2-stearoyl-3-oleoyl-glycerol + CoenzymeA | cytosol | - | DGAT [PF3D7_0322300] | -
DGATpf_18_0_18_0_ocdcea: diacylglycerol acyltransferase | diacylglycerol(plasmodium,C18:0,C18:0) + Octadecenoyl-CoA(n-C18:1CoA) → 1,2-dioctadecanoyl-3-(9Z-octadecenoyl)-sn-glycerol + CoenzymeA | cytosol | - | DGAT [PF3D7_0322300] | -